Toluene degradation in Neisseria cinerea
Subsystem of 483.52 (emmamglass/PATHGENN), a genome-scale metabolic model of Neisseria cinerea. It holds 4 reactions and 2 genes.
The model file names no subsystems; reactions are grouped by the subsystem or pathway that their identifiers have in BiGG, VMH, KEGG or MetaCyc, so a group may be only a fragment of its pathway.
Identifiers like aql:BXU06_12775 are KEGG genes, often of other species, which seem to stand in for this genome's matching genes.

reaction | equation | compartment | EC | gene rule | PMID
Toluene,NADPH:oxogen oxidoreductase (2-hydroxylating) | NADPH + O2 + Toluol + H+ → o-Cresol + NADP + H2O | cytosol | 1.14.13.7 | aql:BXU06_12775 | -
o-Cresol,NADPH:oxogen oxidoreductase (2-hydroxylating) | NADPH + O2 + H+ + o-Cresol → 3-Methylcatechol + H2O + NADP | cytosol | 1.14.13.7 | aql:BXU06_12775 | -
Dienelactone Hydrolase | 2-Chloro-5-methyl-cis-dienelactone + H2O ⇌ 2-Chloro-5-methylmaleylacetate + H+ | cytosol | 3.1.1.45 | xba:C7S18_18470 | -
Dienelactone Hydrolase | 3-Chloro-2-methylmaleylacetate + H+ → 3-Chloro-2-methyldienelactone + H2O | cytosol | 3.1.1.45 | xba:C7S18_18470 | -